A KEGG organism pathway
Organism: Borreliella garinii CIP 103362 (Prokaryotes > Bacteria > Spirochaetota > Borreliella)
Projected from a reference pathway through KEGG orthologs, so not all of it need apply to this organism.

Reaction sequence 1:
1) UMP <=> UDP. ATP + UMP <=> ADP + UDP (R00158, EC 2.7.4.22). Catalysed by uridylate kinase: BLA33_01415.
2) UDP <=> UTP. ATP + UDP <=> ADP + UTP (R00156, EC 2.7.4.6). Catalysed by nucleoside-diphosphate kinase: BLA33_01945.
3) UTP => CTP. ATP + UTP + Ammonia <=> ADP + Orthophosphate + CTP (R00571, EC 6.3.4.2). Catalysed by CTP synthase: BLA33_01395. Alternatively: ATP + UTP + L-Glutamine + H2O <=> ADP + Orthophosphate + CTP + L-Glutamate (R00573, EC 6.3.4.2). Catalysed by CTP synthase: BLA33_01395.
4) CTP <=> CDP. ATP + CDP <=> ADP + CTP (R00570, EC 2.7.4.6). Catalysed by nucleoside-diphosphate kinase: BLA33_01945.

Reaction sequence 2:
1) Pantothenate => D-4'-Phosphopantothenate. ATP + Pantothenate <=> ADP + D-4'-Phosphopantothenate (R03018, EC 2.7.1.33). Catalysed by type III pantothenate kinase: BLA33_01645.
2) D-4'-Phosphopantothenate => (R)-4'-Phosphopantothenoyl-L-cysteine. CTP + D-4'-Phosphopantothenate + L-Cysteine <=> CMP + Diphosphate + (R)-4'-Phosphopantothenoyl-L-cysteine (R04231, EC 6.3.2.5). Catalysed by phosphopantothenoylcysteine decarboxylase / phosphopantothenate---cysteine ligase: BLA33_00160.
3) (R)-4'-Phosphopantothenoyl-L-cysteine => Pantetheine 4'-phosphate. (R)-4'-Phosphopantothenoyl-L-cysteine <=> Pantetheine 4'-phosphate + CO2 (R03269, EC 4.1.1.36). Catalysed by phosphopantothenoylcysteine decarboxylase / phosphopantothenate---cysteine ligase: BLA33_00160.
4) Pantetheine 4'-phosphate => Dephospho-CoA. ATP + Pantetheine 4'-phosphate <=> Diphosphate + Dephospho-CoA (R03035, EC 2.7.7.3). Catalysed by pantetheine-phosphate adenylyltransferase: BLA33_00730.
5) Dephospho-CoA => CoA. ATP + Dephospho-CoA <=> ADP + CoA (R00130, EC 2.7.1.24). Catalysed by dephospho-CoA kinase: BLA33_01540.

Reaction sequence 3 (genes listed for only part of it):
1) Tetrahydrofolate => 5,10-Methylenetetrahydrofolate. 5,10-Methylenetetrahydrofolate + Glycine + H2O <=> Tetrahydrofolate + L-Serine (R00945, EC 2.1.2.1). Catalysed by glycine hydroxymethyltransferase: glyA (BLA33_01260).
2) 5,10-Methylenetetrahydrofolate <=> 5,10-Methenyltetrahydrofolate. 5,10-Methylenetetrahydrofolate + NADP+ <=> 5,10-Methenyltetrahydrofolate + NADPH (R01220, EC 1.5.1.5). Catalysed by methylenetetrahydrofolate dehydrogenase (NADP+) / methenyltetrahydrofolate cyclohydrolase: BLA33_04145.
3) 5,10-Methenyltetrahydrofolate <=> 10-Formyltetrahydrofolate. 5,10-Methenyltetrahydrofolate + H2O <=> 10-Formyltetrahydrofolate + H+ (R01655, EC 3.5.4.9). Catalysed by methylenetetrahydrofolate dehydrogenase (NADP+) / methenyltetrahydrofolate cyclohydrolase: BLA33_04145.
4) 10-Formyltetrahydrofolate => Tetrahydrofolate. Reaction R00943. No gene is listed for this step.

Reaction sequence 4 (genes listed for only part of it):
1) IMP => N6-(1,2-Dicarboxyethyl)-AMP. Reaction R01135. No gene is listed for this step.
2) N6-(1,2-Dicarboxyethyl)-AMP => AMP. Reaction R01083. No gene is listed for this step.
3) AMP => ADP. ATP + AMP <=> 2 ADP (R00127, EC 2.7.4.3). Catalysed by adenylate kinase: BLA33_02220.
4) ADP => ATP. ATP + NDP <=> ADP + Nucleoside triphosphate (R00331, EC 2.7.4.6). Catalysed by nucleoside-diphosphate kinase: BLA33_01945.

Further reactions:
* L-Glutamate => L-Glutamyl-tRNA(Glu). tRNA(Glu) + L-Glutamate + ATP <=> L-Glutamyl-tRNA(Glu) + Diphosphate + AMP (R05578, EC 6.1.1.17). Catalysed by glutamyl-tRNA synthetase: BLA33_02460.
* Nicotinate D-ribonucleotide => Deamino-NAD+. ATP + Nicotinate D-ribonucleotide <=> Diphosphate + Deamino-NAD+ (R03005, EC 2.7.7.18). Catalysed by nicotinate-nucleotide adenylyltransferase: BLA33_00315.
* Deamino-NAD+ => NAD+. ATP + Deamino-NAD+ + L-Glutamine + H2O <=> AMP + Diphosphate + NAD+ + L-Glutamate (R00257, EC 6.3.5.1). Catalysed by NAD+ synthase (glutamine-hydrolysing): BLA33_01670.
* D-Fructose 6-phosphate => D-Mannose 6-phosphate. D-Mannose 6-phosphate <=> D-Fructose 6-phosphate (R00772, EC 5.3.1.8). Catalysed by mannose-6-phosphate isomerase: BLA33_02265.
* D-Glucose 1-phosphate => UDP-glucose. UTP + D-Glucose 1-phosphate <=> Diphosphate + UDP-glucose (R00289, EC 2.7.7.9). Catalysed by UTP--glucose-1-phosphate uridylyltransferase: BLA33_03260, BLA33_04255.
* NAD+ => NADP+. ATP + NAD+ <=> ADP + NADP+ (R00104, EC 2.7.1.23). Catalysed by NAD+ kinase: BLA33_02745.
* UDP-glucuronate <=> UDP-D-galacturonate (R01385, EC 5.1.3.6). Catalysed by UDP-glucuronate 4-epimerase: BLA33_02065.
* Pyridoxal <=> Pyridoxal phosphate. ATP + Pyridoxal <=> ADP + Pyridoxal phosphate (R00174, EC 2.7.1.35). Catalysed by pyridoxine kinase: BLA33_00390.
* L-Methionine => S-Adenosyl-L-methionine. Orthophosphate + Diphosphate + S-Adenosyl-L-methionine <=> ATP + L-Methionine + H2O (R00177, EC 2.5.1.6). Catalysed by S-adenosylmethionine synthetase: BLA33_02440.
* Nicotinate => Nicotinate D-ribonucleotide. Nicotinate D-ribonucleotide + Diphosphate + ADP + Orthophosphate <=> Nicotinate + 5-Phospho-alpha-D-ribose 1-diphosphate + ATP + H2O + H+ (R01724, EC 6.3.4.21). Catalysed by nicotinate phosphoribosyltransferase: BLA33_01060.
* Pyridoxine <=> Pyridoxine phosphate. ATP + Pyridoxine <=> ADP + Pyridoxine phosphate (R01909, EC 2.7.1.35). Catalysed by pyridoxine kinase: BLA33_00390.

Name of this pathway: Biosynthesis of cofactors - Borreliella garinii CIP 103362
KEGG pathway bgc01240
Class: Pathway map

Modules complete in this genome:
* Pyrimidine ribonucleotide biosynthesis, UMP => UDP/UTP,CDP/CTP (M00052)
* Coenzyme A biosynthesis, pantothenate => CoA (M00120)
